One subsystem of 36834.9 (emmamglass/ProbioticsAndWomensHealth), a genome-scale metabolic model of Clostridium celatum: 6 reactions and 1 gene.
The model file names no subsystems; reactions are grouped by the subsystem or pathway that their identifiers have in BiGG, VMH, KEGG or MetaCyc, so a group may be only a fragment of its pathway.
The model names genes by KEGG entries, such as cia:BEN51_01500. These are probably homologs, not this organism's own genes.

1. 2-(2'-methylthio)ethylmalate hydroxymutase, EC 5.4.4.-
   2-(2'-Methylthio)ethylmalate <=> 3-(2'-Methylthio)ethylmalate  (cytosol)
   Genes: cia:BEN51_01500

2. 2-(3'-methylthio)heptylmalate hydroxymutase, EC 5.4.4.-
   2-(7'-Methylthio)heptylmalate <=> 3-(7'-Methylthio)heptylmalate  (cytosol)
   Genes: cia:BEN51_01500

3. 2-(3'-methylthio)butylmalate hydroxymutase, EC 5.4.4.-
   2-(4'-Methylthio)butylmalate <=> 3-(4'-Methylthio)butylmalate  (cytosol)
   Genes: cia:BEN51_01500

4. 2-(3'-methylthio)pentylmalate hydroxymutase, EC 5.4.4.-
   2-(5'-Methylthio)pentylmalate <=> 3-(5'-Methylthio)pentylmalate  (cytosol)
   Genes: cia:BEN51_01500

5. 2-(3'-methylthio)hexylmalate hydroxymutase, EC 5.4.4.-
   2-(6'-Methylthio)hexylmalate <=> 3-(6'-Methylthio)hexylmalate  (cytosol)
   Genes: cia:BEN51_01500

6. 2-(3'-methylthio)propylmalate hydroxymutase, EC 5.4.4.-
   2-(3'-Methylthio)propylmalate <=> 3-(3'-Methylthio)propylmalate  (cytosol)
   Genes: cia:BEN51_01500

Subsystem: Glucosinolate biosynthesis